Cardiolipin Biosynthesis CL(14:0/20:5(5Z,8Z,11Z,14Z,17Z)/20:5(5Z,8Z,11Z,14Z,17Z)/20:5(5Z,8Z,11Z,14Z,17Z)) (SMP0083356, PW084374)

Organism: Caenorhabditis elegans
Category: Metabolic

Description:
Cardiolipin (CL) is an important component of the inner mitochondrial membrane where it constitutes about 20% of the total lipid composition. It is essential for the optimal function of numerous enzymes that are involved in mitochondrial energy metabolism (Wikipedia). Cardiolipin biosynthesis occurs mainly in the mitochondria, but there also exists an alternative synthesis route for CDP-diacylglycerol that takes place in the endoplasmic reticulum. This second route may supplement this pathway. All membrane-localized enzymes are coloured dark green in the image. First, dihydroxyacetone phosphate (or glycerone phosphate) from glycolysis is used by the cytosolic enzyme glycerol-3-phosphate dehydrogenase [NAD(+)] to synthesize sn-glycerol 3-phosphate. Second, the mitochondrial outer membrane enzyme glycerol-3-phosphate acyltransferase esterifies an acyl-group to the sn-1 position of sn-glycerol 3-phosphate to form 1-acyl-sn-glycerol 3-phosphate (lysophosphatidic acid or LPA). Third, the enzyme 1-acyl-sn-glycerol-3-phosphate acyltransferase converts LPA into phosphatidic acid (PA or 1,2-diacyl-sn-glycerol 3-phosphate) by esterifying an acyl-group to the sn-2 position of the glycerol backbone. PA is then transferred to the inner mitochondrial membrane to continue cardiolipin synthesis. Fourth, magnesium-dependent phosphatidate cytidylyltransferase catalyzes the conversion of PA into CDP-diacylglycerol. Fifth, CDP-diacylglycerol--glycerol-3-phosphate 3-phosphatidyltransferase synthesizes phosphatidylglycerophosphate (PGP). Sixth, phosphatidylglycerophosphatase and protein-tyrosine phosphatase dephosphorylates PGP to form phosphatidylglycerol (PG). Last, cardiolipin synthase catalyzes the synthesis of cardiolipin by transferring a phosphatidyl group from a second CDP-diacylglycerol to PG.

Reactions and transport:
1. NADH + Dihydroxyacetone phosphate + Hydrogen Ion => NAD + Glycerol 3-phosphate; catalysed by Glycerol-3-phosphate dehydrogenase [NAD(+)], cytoplasmic (gpdh-2)
2. Tetradecanoyl-CoA + Glycerol 3-phosphate => Coenzyme A + LPA(14:0/0:0); catalysed by Probable glycerol-3-phosphate acyltransferase, mitochondrial (acl-6)
3. Eicosapentaenoyl-CoA + LPA(14:0/0:0) => Coenzyme A + PA(14:0/20:5(5Z,8Z,11Z,14Z,17Z)); catalysed by Putative 1-acyl-sn-glycerol-3-phosphate acyltransferase acl-1 (acl-1)
4. Transport: PA(14:0/20:5(5Z,8Z,11Z,14Z,17Z)) [Mitochondrial Outer Membrane] => PA(14:0/20:5(5Z,8Z,11Z,14Z,17Z)) [Mitochondrial Inner Membrane]
5. Cytidine triphosphate + PA(14:0/20:5(5Z,8Z,11Z,14Z,17Z)) => Pyrophosphate + CDP-DG(14:0/20:5(5Z,8Z,11Z,14Z,17Z)); catalysed by Phosphatidate cytidylyltransferase (cdgs-1); EC 2.7.7.41
6. CDP-DG(14:0/20:5(5Z,8Z,11Z,14Z,17Z)) + Glycerol 3-phosphate => Cytidine monophosphate + PGP(14:0/20:5(5Z,8Z,11Z,14Z,17Z)); catalysed by CDP-diacylglycerol--glycerol-3-phosphate 3-phosphatidyltransferase (pgs-1); EC 2.7.8.5
7. Water + PGP(14:0/20:5(5Z,8Z,11Z,14Z,17Z)) => PG(14:0/20:5(5Z,8Z,11Z,14Z,17Z)) + Phosphate; catalysed by Uncharacterized protein (F13D11.3)
8. PG(14:0/20:5(5Z,8Z,11Z,14Z,17Z)) + CDP-DG(20:5(5Z,8Z,11Z,14Z,17Z)/20:5(5Z,8Z,11Z,14Z,17Z)) => Cytidine monophosphate + CL(14:0/20:5(5Z,8Z,11Z,14Z,17Z)/20:5(5Z,8Z,11Z,14Z,17Z)/20:5(5Z,8Z,11Z,14Z,17Z)); catalysed by Probable cardiolipin synthase (CMP-forming) (crls-1)

Linked pathways:
Glycolysis via Dihydroxyacetone phosphate

Proteins:
Probable glycerol-3-phosphate dehydrogenase 2 (gpdh-2, P34517); Probable cardiolipin synthase (CMP-forming) (crls-1, O01916); Uncharacterized protein (F13D11.3, Q19388); CDP-diacylglycerol--glycerol-3-phosphate 3-phosphatidyltransferase (pgs-1, Q9BL79); Phosphatidate cytidylyltransferase (cdgs-1, P53439); Putative 1-acyl-sn-glycerol-3-phosphate acyltransferase acl-1 (acl-1, Q93841); Probable glycerol-3-phosphate acyltransferase, mitochondrial (acl-6, Q22949)

Metabolites:
CDP-DG(14:0/20:5(5Z,8Z,11Z,14Z,17Z)); CDP-DG(20:5(5Z,8Z,11Z,14Z,17Z)/20:5(5Z,8Z,11Z,14Z,17Z)); CL(14:0/20:5(5Z,8Z,11Z,14Z,17Z)/20:5(5Z,8Z,11Z,14Z,17Z)/20:5(5Z,8Z,11Z,14Z,17Z)); Coenzyme A; Cytidine monophosphate; Cytidine triphosphate; Dihydroxyacetone phosphate; Eicosapentaenoyl-CoA; Glycerol 3-phosphate; Hydrogen Ion; LPA(14:0/0:0); NAD; NADH; PA(14:0/20:5(5Z,8Z,11Z,14Z,17Z)); PG(14:0/20:5(5Z,8Z,11Z,14Z,17Z)); PGP(14:0/20:5(5Z,8Z,11Z,14Z,17Z)); Phosphate; Pyrophosphate; Tetradecanoyl-CoA; Water